TRANSPORT, GOLGI APPARATUS in an organism or community that the file does not name
Subsystem of AUG25_reduced_model_CF_ZeLa_P4_Bio148 (LewisLabUCSD/iCHO3K), a genome-scale metabolic model of an organism or community that the file does not name. It holds 39 reactions and 26 genes.

1. acetate transport, Golgi apparatus (ACtg)
   acetate [cytosol] <-> acetate [Golgi apparatus]
   Genes: Slc16a13

2. ceramide transport protein (CERT1gt)
   n-acylsphingosine [cytosol] <-> n-acylsphingosine [Golgi apparatus]
   Genes: Cert1

3. Alkaline Ceramidase 2 (Acer2) Or Alkaline Ceramidase 3 (Acer3) (ACER21g)
   h2o + n-acylsphingosine -> r total + sphingosine  (Golgi apparatus)
   Genes: Acer2 or Acer3

4. Fatty Acid Intracellular Transport (Rtotaltg)
   rtotal c [cytosol] <-> r total [Golgi apparatus]

5. Sphingosine Intracellular Transport (SPHINGStg)
   sphingosine cytosol [cytosol] <-> sphingosine [Golgi apparatus]

6. ceramide transport protein (CERT2gt)
   d-glucosyl-n-acylsphingosine [cytosol] <-> d-glucosyl-n-acylsphingosine [Golgi apparatus]
   Genes: Cert1

7. CMP-Sia Golgi transport via CMP antiport (CMPACNAtg)
   cmp c9h12n3o8p [Golgi apparatus] + cmp-n-acetylneuraminate [cytosol] <-> cmp-n-acetylneuraminate [Golgi apparatus] + cmp c9h12n3o8p [cytosol]
   Genes: Slc35a1

8. CO2 Golgi transport (CO2tg)
   co2 [cytosol] <-> co2 [Golgi apparatus]

9. CoA transport in Golgi via diffusion (COAtg)
   CoA [cytosol] <-> CoA [Golgi apparatus]

10. F1alpha transport (from golgi to lysosome) (F1Atg)
   f1alpha [Golgi apparatus] <-> f1alpha [lysosome]

11. blood group intracellular transport (GALFUCGALACGLCGAL14ACGLCGALGLUSIDEtg)
   (gal)4 (glc)1 (glcnac)2 (lfuc)1 (cer)1 (14) [Golgi apparatus] <-> (gal)4 (glc)1 (glcnac)2 (lfuc)1 (cer)1 (14) [cytosol]

12. GDPFuc Golgi transport via GMP antiport (GDPFUCtg)
   gdp-l-fucose [cytosol] + gmp c10h12n5o8p [Golgi apparatus] <-> gdp-l-fucose [Golgi apparatus] + gmp c10h12n5o8p [cytosol]
   Genes: Slc35c1

13. GDP cytosol - golgi transport (GDPtg)
   gdp c10h12n5o11p2 [cytosol] <-> gdp c10h12n5o11p2 [Golgi apparatus]

14. glucose transport, Golgi apparatus (GLCtg)
   d-glucose [cytosol] <-> d-glucose [Golgi apparatus]
   Genes: Slc2a1 or Slc50a1

15. H2O transport, Golgi apparatus (H2Otg)
   h2o [cytosol] <-> h2o [Golgi apparatus]

16. HMR_6578
   atp c10h12n5o13p3 [Golgi apparatus] <-> atp c10h12n5o13p3 [cytosol]
   Genes: Arcn1 or Cope or Copa or Copb1 or Copg2 or Copg1 or Copb2

17. HMR_7743
   H+ [cytosol] + gdp c10h12n5o11p2 [cytosol] <-> H+ [Golgi apparatus] + gdp c10h12n5o11p2 [Golgi apparatus]
   Genes: Kpna6 or Xpo7 or Xpo6

18. mannose efflux from Golgi apparatus (MANtg)
   d-mannose [Golgi apparatus] -> d-mannose [cytosol]

19. oagd3 hs intracellular transport (OAGD3tg)
   9-o-acetylated gd3 [cytosol] <-> 9-o-acetylated gd3 [Golgi apparatus]

20. 3'-Phosphoadenylyl sufate Golgi transport (PAPStg)
   3'-phosphoadenosine 5'-phosphosulfate; (2r,3s,4r,5r)-5-(6-amino-9h-purin-9-yl)-4-hydroxy-2-({[(sulfonatooxy)phosphinato]oxy}methyl)oxolan-3-yl phosphate [cytosol] <-> 3'-phosphoadenosine 5'-phosphosulfate; (2r,3s,4r,5r)-5-(6-amino-9h-purin-9-yl)-4-hydroxy-2-({[(sulfonatooxy)phosphinato]oxy}methyl)oxolan-3-yl phosphate [Golgi apparatus]
   Genes: Slc35b2

21. adenosine 3',5'-bisphosphate Golgi transport (PAPtg)
   adenosine 3',5'-bismonophosphate [Golgi apparatus] -> adenosine 3',5'-bismonophosphate [cytosol]

22. phosphate transport, Golgi apparatus (PItg)
   phosphate [Golgi apparatus] -> phosphate [cytosol]

23. SameRxns108
   1-phosphatidyl-1d-myo-inositol(1-) [Golgi apparatus] <-> 1-phosphatidyl-1d-myo-inositol(1-) [cytosol]

24. SameRxns109
   phosphatidylinositol 4,5-bisphosphate [Golgi apparatus] <-> phosphatidylinositol 4,5-bisphosphate [cytosol]

25. SameRxns148
   trihexosyl ceramide [cytosol] <-> trihexosyl ceramide [Golgi apparatus]

26. SameRxns165
   atp c10h12n5o13p3 [Golgi apparatus] <-> atp c10h12n5o13p3 [extracellular space]

27. Ser/Thr transport (from golgi to lysosome) (Ser_Thrtg)
   protein-linked serine or threonine residue (o-glycosylation site) [Golgi apparatus] <-> protein-linked serine or threonine residue (o-glycosylation site) [lysosome]

28. Xyl-L-Ser (protein) transport from endoplasmic reticulum to Golgi apparatus (XSERtg)
   xyl-l-ser (protein) [endoplasmic reticulum] -> xyl-l-ser (protein) [Golgi apparatus]

29. Phytoceramide Transport, Golgi Apparatus (PHCRMtg)
   phytoceramide [cytosol] -> phytoceramide [Golgi apparatus]
   Genes: Cert1

30. Phytosphingosine Transport, from Golgi to Cytosol (Flippase?) (PHSPHINGStg)
   phytosphingosine [Golgi apparatus] -> phytosphingosine [cytosol]

31. Sphinganine Intracellular Transport (SPHGNtg)
   sphinganine c18h40no2 [cytosol] <-> sphinganine [Golgi apparatus]

32. Dihydroceramide Transport, Golgi Apparatus (DHCRMtg)
   dihydroceramide [cytosol] -> dihydroceramide [Golgi apparatus]

33. cholesterol efflux (ATP depedent), golgi (CHSTEROLtg)
   atp c10h12n5o13p3 [cytosol] + h2o [cytosol] + chsterol c [Golgi apparatus] -> H+ [cytosol] + phosphate [cytosol] + adp c10h12n5o10p2 [cytosol] + chsterol c [cytosol]
   Genes: Abca1

34. HMR 1916 (HMR_1916)
   chsterol c [cytosol] <-> chsterol c [Golgi apparatus]
   Genes: Npc1 or Npc2

35. UDP-Gal Golgi transport via CMP antiport (UDPGALtg)
   udpgalactose [cytosol] + ump c9h11n2o9p [Golgi apparatus] <-> ump c9h11n2o9p [cytosol] + udpgalactose [Golgi apparatus]
   Genes: Slc35a2

36. UDPGlcA Golgi transport via UMP antiport (UDPGLCAtg)
   ump c9h11n2o9p [cytosol] + udp-d-glucuronate [Golgi apparatus] <-> udp-d-glucuronate [cytosol] + ump c9h11n2o9p [Golgi apparatus]

37. UDP-Xyl Golgi transport via CMP antiport (UDPXYLtg)
   udp-d-xylose [cytosol] + ump c9h11n2o9p [Golgi apparatus] <-> ump c9h11n2o9p [cytosol] + udp-d-xylose [Golgi apparatus]
   Genes: Slc35b4

38. UDP-GalNAc Golgi transport via CMP antiport (UGALNACtg)
   udp-n-acetyl-d-galactosamine [cytosol] + ump c9h11n2o9p [Golgi apparatus] <-> ump c9h11n2o9p [cytosol] + udp-n-acetyl-d-galactosamine [Golgi apparatus]
   Genes: Slc35a2

39. UDP-GlcNAc Golgi transport via CMP antiport (UGLCNACtg)
   udp-n-acetyl-d-glucosamine [cytosol] + ump c9h11n2o9p [Golgi apparatus] <-> ump c9h11n2o9p [cytosol] + udp-n-acetyl-d-glucosamine [Golgi apparatus]
   Genes: Slc35a3 or Slc35b4 or Slc35d2

Genes: Slc16a13, Cert1, Abca1, Slc35a1, Slc35c1, Slc2a1, Slc50a1, Npc1, Npc2, Arcn1, Cope, Copa, Copb1, Copg2, Copg1, Copb2, Kpna6, Xpo7, Xpo6, Slc35b2, Slc35a2, Slc35b4, Slc35a3, Slc35d2, Acer2, Acer3